Path2Models BMID000000142615: Valine, leucine and isoleucine biosynthesis
Organism: Eubacterium rectale M104/1
24 reactions and 12 genes.
The model assigns no subsystems; reactions are grouped by the KEGG pathway of their KEGG reaction, so a group may be only a fragment of its pathway. Arrows are two-way because the pipeline did not curate directions.

1. R03898 (MNXR15483_i), EC 4.2.1.35
   H2O + citraconate(2-) <-> D-erythro-3-methylmalate(2-)  (intracellular)
   Genes: ERE_32050 or ERE_32060

2. (2R,3S)-3-methylmalate:NAD+ oxidoreductase (MNXR14719_i), EC 1.1.1.85, 1.1.1.n5
   NADH(2-) + CO(2) + 2-oxobutanoate <-> D-erythro-3-methylmalate(2-) + NAD(+)  (intracellular)
   Genes: ERE_28900

3. 3-Isopropylmalate:NAD+ oxidoreductase (MNXR3132_i), EC 1.1.1.85
   H(+) + NADH(2-) + (2S)-2-isopropyl-3-oxosuccinate(2-) <-> NAD(+) + (2R,3S)-3-isopropylmalate(2-)  (intracellular)
   Genes: ERE_28900

4. 3-Isopropylmalate hydro-lyase (MNXR3133_i), EC 4.2.1.33
   (2R,3S)-3-isopropylmalate(2-) <-> 2-isopropylmaleate(2-) + H2O  (intracellular)
   Genes: ERE_32050 or ERE_32060

5. 2-Isopropylmalate hydro-lyase (MNXR3134_i), EC 4.2.1.33
   (2S)-2-isopropylmalate(2-) <-> 2-isopropylmaleate(2-) + H2O  (intracellular)
   Genes: ERE_32050 or ERE_32060

6. L-leucine:NAD+ oxidoreductase (deaminating) (MNXR5732_i), EC 1.4.1.9
   H(+) + NADH(2-) + NH4(+) + 4-methyl-2-oxopentanoate <-> L-leucine zwitterion + H2O + NAD(+)  (intracellular)
   Genes: ERE_06540

7. L-Leucine:2-oxoglutarate aminotransferase (MNXR31792_i), EC 2.6.1.42, 2.6.1.6, 2.6.1.67
   4-methyl-2-oxopentanoate + L-glutamate <-> L-leucine zwitterion + 2-oxoglutarate  (intracellular)
   Genes: ERE_06540

8. L-Valine:2-oxoglutarate aminotransferase (MNXR32586_i), EC 2.6.1.42, 2.6.1.6
   3-methyl-2-oxobutanoate + L-glutamate <-> L-valine zwitterion + 2-oxoglutarate  (intracellular)
   Genes: ERE_06540 or ERE_18030

9. L-Isoleucine:2-oxoglutarate aminotransferase (MNXR31743_i), EC 2.6.1.42, 2.6.1.67
   2-oxoglutarate + L-isoleucine zwitterion <-> (S)-3-methyl-2-oxovalerate + L-glutamate  (intracellular)
   Genes: ERE_06540

10. (R)-2,3-Dihydroxy-3-methylpentanoate hydro-lyase (MNXR1536_i), EC 4.2.1.9
   H2O + (S)-3-methyl-2-oxovalerate <-> (2R,3R)-2,3-dihydroxy-3-methylpentanoate  (intracellular)
   Genes: ERE_28890

11. (R)-2,3-Dihydroxy-3-methylpentanoate:NADP+ oxidoreductase (isomerizing) (MNXR15892_i), EC 1.1.1.86
   H(+) + (R)-3-hydroxy-3-methyl-2-oxopentanoate + NADPH <-> (2R,3R)-2,3-dihydroxy-3-methylpentanoate + NADP(+)  (intracellular)
   Genes: ERE_32010

12. (R)-2,3-Dihydroxy-3-methylbutanoate:NADP+ oxidoreductase (isomerizing) (MNXR15675_i), EC 1.1.1.86
   H(+) + 3-hydroxy-3-methyl-2-oxobutanoate + NADPH <-> NADP(+) + 2,3-dihydroxy-3-methylbutanoate  (intracellular)
   Genes: ERE_32010

13. 2,3-Dihydroxy-3-methylbutanoate hydro-lyase (MNXR1535_i), EC 4.2.1.9
   2,3-dihydroxy-3-methylbutanoate <-> H2O + 3-methyl-2-oxobutanoate  (intracellular)
   Genes: ERE_28890

14. acetyl-CoA:3-methyl-2-oxobutanoate C-acetyltransferase (thioester-hydrolysing, carboxymethyl-forming) (MNXR3135_i), EC 2.3.3.13, 4.1.3.12
   H2O + acetyl-CoA(4-) + 3-methyl-2-oxobutanoate <-> H(+) + CoA + (2S)-2-isopropylmalate(2-)  (intracellular)
   Genes: ERE_06120

15. L-Valine:pyruvate aminotransferase (MNXR5342_i), EC 2.6.1.66
   3-methyl-2-oxobutanoate + L-alanine zwitterion <-> L-valine zwitterion + pyruvate  (intracellular)
   Genes: ERE_18030 or ERE_06540

16. pyruvate:2-oxobutanoate acetaldehydetransferase (decarboxylating) (MNXR385_i), EC 2.2.1.6, 4.1.3.18
   H(+) + 2-oxobutanoate + pyruvate <-> (S)-2-hydroxy-2-ethyl-3-oxobutanoate + CO(2)  (intracellular)
   Genes: ERE_18510 or ERE_28880 or ERE_32000

17. (S)-2-Aceto-2-hydroxybutanoate:NADP+ oxidoreductase (isomerizing) (MNXR15893_i), EC 1.1.1.86, 5.4.99.3
   (S)-2-hydroxy-2-ethyl-3-oxobutanoate <-> (R)-3-hydroxy-3-methyl-2-oxopentanoate  (intracellular)
   Genes: ERE_32010

18. pyruvate:pyruvate acetaldehydetransferase (decarboxylating) (MNXR392_i), EC 2.2.1.6, 4.1.3.18
   H(+) + 2 pyruvate <-> CO(2) + 2-acetyllactate  (intracellular)
   Genes: ERE_18510 or ERE_28880 or ERE_32000

19. 2-Acetolactate methylmutase (MNXR6714_i), EC 1.1.1.86, 5.4.99.3
   3-hydroxy-3-methyl-2-oxobutanoate <-> 2-acetyllactate  (intracellular)
   Genes: ERE_32010

20. R01652 (MNXR3962_i), EC 1.1.1.85
   H(+) + (2S)-2-isopropyl-3-oxosuccinate(2-) <-> CO(2) + 4-methyl-2-oxopentanoate  (intracellular)
   Genes: ERE_28900

21. L-Valine:NAD+ oxidoreductase(deaminating) (MNXR14818_i), EC 1.4.1.23, 1.4.1.9
   H(+) + NADH(2-) + NH4(+) + 3-methyl-2-oxobutanoate <-> L-valine zwitterion + H2O + NAD(+)  (intracellular)
   Genes: ERE_06540 or ERE_18030

22. L-Isoleucine:NAD+ oxidoreductase(deaminating) (MNXR14982_i), EC 1.4.1.9
   H2O + L-isoleucine zwitterion + NAD(+) <-> H(+) + NADH(2-) + NH4(+) + (S)-3-methyl-2-oxovalerate  (intracellular)
   Genes: ERE_06540

23. L-threonine ammonia-lyase (2-oxobutanoate-forming) (MNXR5058_i), EC 4.3.1.19
   NH4(+) + 2-oxobutanoate <-> L-threonine zwitterion  (intracellular)
   Genes: ERE_15820

24. (R)-2-Methylmalate hydro-lyase (MNXR7636_i), EC 4.2.1.35
   H2O + citraconate(2-) <-> D-citramalate(2-)  (intracellular)
   Genes: ERE_32050 or ERE_32060

Genes: ERE_15820, ERE_06540, ERE_18030, ERE_32050, ERE_32060, ERE_28900, ERE_32010, ERE_06120, ERE_28890, ERE_18510, ERE_28880, ERE_32000